Pyrimidine metabolism in Limosilactobacillus reuteri
Subsystem of Lreu_ca_gp_0531 (Lactobacillus_reuteri_MM41A_GEM), a genome-scale metabolic model of Limosilactobacillus reuteri. It holds 5 reactions and 4 genes.
The model file names no subsystems; reactions are grouped by the subsystem or pathway that their identifiers have in BiGG, VMH, KEGG or MetaCyc, so a group may be only a fragment of its pathway.

- DCMP + H2O + H+ <=> DUMP + Ammonium in the cytosol. DCMP deaminase (EC 3.5.4.12), encoded by G_MBLCLPDI_00726.
- H2O + UTP => H+ + Phosphate + UDP in the cytosol. Nucleoside-triphosphatase (UTP) (EC 3.1.3.2, 3.6.1.15, 3.6.1.39), encoded by G_MBLCLPDI_00747.
- Cytosine + Alpha-D-Ribose 1-phosphate => Cytidine + Phosphate in the cytosol. Pyrimidine-nucleoside phosphorylase (cytosine) (EC 2.4.2.2), encoded by G_MBLCLPDI_00119.
- Cytidine + ITP => CMP + H+ + IDP in the cytosol. ITP:cytidine 5'-phosphotransferase (EC 2.7.1.48), encoded by G_MBLCLPDI_01350.
- ITP + Uridine => H+ + IDP + UMP in the cytosol. Uridine kinase (ITP:Uridine) (EC 2.7.1.48), encoded by G_MBLCLPDI_01350.

Genes: G_MBLCLPDI_00726, G_MBLCLPDI_01350, G_MBLCLPDI_00747, G_MBLCLPDI_00119